# Metabolic pathways - Brucella suis ATCC 23445 (part 2 of 7)
KEGG pathway bmt01100
Organism: Brucella suis ATCC 23445 (Prokaryotes > Bacteria > Alphaproteobacteria > Brucella)
Projected from a reference pathway through KEGG orthologs, so not all of it need apply to this organism.

## PreQ1 biosynthesis, GTP => 7-Aminomethyl-7-deazaguanine (module M00988, complete in this genome)
5. 7,8-Dihydroneopterin 3'-triphosphate <=> 6-Carboxy-5,6,7,8-tetrahydropterin. 7,8-Dihydroneopterin 3'-triphosphate + H2O <=> 6-Carboxy-5,6,7,8-tetrahydropterin + Acetaldehyde + Triphosphate (R09959, EC 4.1.2.50). Catalysed by 6-pyruvoyltetrahydropterin/6-carboxytetrahydropterin synthase: BSUIS_A1813.
6. 6-Carboxy-5,6,7,8-tetrahydropterin <=> 7-Carboxy-7-carbaguanine. 6-Carboxy-5,6,7,8-tetrahydropterin <=> 7-Carboxy-7-carbaguanine + Ammonia (R10002, EC 4.3.99.3). Catalysed by 7-carboxy-7-deazaguanine synthase: BSUIS_A1814.
7. 7-Carboxy-7-carbaguanine <=> 7-Cyano-7-carbaguanine. 2 ATP + Ammonia + 7-Carboxy-7-carbaguanine <=> 2 AMP + 2 Diphosphate + 7-Cyano-7-carbaguanine (R09978, EC 6.3.4.20). Catalysed by 7-cyano-7-deazaguanine synthase: BSUIS_A1812.
8. 7-Cyano-7-carbaguanine <=> 7-Aminomethyl-7-carbaguanine. 7-Aminomethyl-7-carbaguanine + 2 NADP+ <=> 7-Cyano-7-carbaguanine + 2 NADPH + 2 H+ (R07605, EC 1.7.1.13). Catalysed by 7-cyano-7-deazaguanine reductase: queF (BSUIS_A1231).

## Shikimate pathway, phosphoenolpyruvate + erythrose-4P => chorismate (module M00022, complete in this genome)
1. Phosphoenolpyruvate + D-Erythrose 4-phosphate <=> 2-Dehydro-3-deoxy-D-arabino-heptonate 7-phosphate. Phosphoenolpyruvate + D-Erythrose 4-phosphate + H2O <=> 2-Dehydro-3-deoxy-D-arabino-heptonate 7-phosphate + Orthophosphate (R01826, EC 2.5.1.54). Catalysed by 3-deoxy-7-phosphoheptulonate synthase: BSUIS_A1056.
2. 2-Dehydro-3-deoxy-D-arabino-heptonate 7-phosphate <=> 3-Dehydroquinate. 2-Dehydro-3-deoxy-D-arabino-heptonate 7-phosphate <=> 3-Dehydroquinate + Orthophosphate (R03083, EC 4.2.3.4). Catalysed by 3-dehydroquinate synthase: aroB (BSUIS_A1869).
3. 3-Dehydroquinate <=> 3-Dehydroshikimate. 3-Dehydroquinate <=> 3-Dehydroshikimate + H2O (R03084, EC 4.2.1.10). Catalysed by 3-dehydroquinate dehydratase II: aroQ (BSUIS_A0947).
4. 3-Dehydroshikimate <=> Shikimate. Shikimate + NADP+ <=> 3-Dehydroshikimate + NADPH + H+ (R02413, EC 1.1.1.25). Catalysed by shikimate dehydrogenase: aroE (BSUIS_A1910).
5. Shikimate <=> Shikimate 3-phosphate. ATP + Shikimate <=> ADP + Shikimate 3-phosphate (R02412, EC 2.7.1.71). Catalysed by shikimate kinase: aroK (BSUIS_A1870).
6. Shikimate 3-phosphate <=> 5-O-(1-Carboxyvinyl)-3-phosphoshikimate. Phosphoenolpyruvate + Shikimate 3-phosphate <=> Orthophosphate + 5-O-(1-Carboxyvinyl)-3-phosphoshikimate (R03460, EC 2.5.1.19). Catalysed by 3-phosphoshikimate 1-carboxyvinyltransferase: aroA (BSUIS_A0027).
7. 5-O-(1-Carboxyvinyl)-3-phosphoshikimate <=> Chorismate. 5-O-(1-Carboxyvinyl)-3-phosphoshikimate <=> Chorismate + Orthophosphate (R01714, EC 4.2.3.5). Catalysed by chorismate synthase: aroC (BSUIS_A0454).

## UDP-MurNAc biosynthesis, Fru-6P => UDP-MurNAc (module M00995, complete in this genome)
1. D-Fructose 6-phosphate <=> D-Glucosamine 6-phosphate. L-Glutamine + D-Fructose 6-phosphate <=> L-Glutamate + D-Glucosamine 6-phosphate (R00768, EC 2.6.1.16). Catalysed by glutamine---fructose-6-phosphate transaminase (isomerizing): glmS (BSUIS_B0578), BSUIS_B0905.
2. D-Glucosamine 6-phosphate <=> alpha-D-Glucosamine 1-phosphate. alpha-D-Glucosamine 1-phosphate <=> D-Glucosamine 6-phosphate (R02060, EC 5.4.2.10). Catalysed by phosphoglucosamine mutase: glmM (BSUIS_B1166).
3. alpha-D-Glucosamine 1-phosphate <=> N-Acetyl-alpha-D-glucosamine 1-phosphate. Acetyl-CoA + alpha-D-Glucosamine 1-phosphate <=> CoA + N-Acetyl-alpha-D-glucosamine 1-phosphate (R05332, EC 2.3.1.157). Catalysed by bifunctional UDP-N-acetylglucosamine pyrophosphorylase / glucosamine-1-phosphate N-acetyltransferase: BSUIS_B0579.
4. N-Acetyl-alpha-D-glucosamine 1-phosphate <=> UDP-N-acetyl-alpha-D-glucosamine. UTP + N-Acetyl-alpha-D-glucosamine 1-phosphate <=> Diphosphate + UDP-N-acetyl-alpha-D-glucosamine (R00416, EC 2.7.7.23). Catalysed by bifunctional UDP-N-acetylglucosamine pyrophosphorylase / glucosamine-1-phosphate N-acetyltransferase: BSUIS_B0579.
5. UDP-N-acetyl-alpha-D-glucosamine <=> UDP-N-acetyl-3-(1-carboxyvinyl)-D-glucosamine. Phosphoenolpyruvate + UDP-N-acetyl-alpha-D-glucosamine <=> UDP-N-acetyl-3-(1-carboxyvinyl)-D-glucosamine + Orthophosphate (R00660, EC 2.5.1.7). Catalysed by UDP-N-acetylglucosamine 1-carboxyvinyltransferase: murA (BSUIS_A0277).
6. UDP-N-acetyl-3-(1-carboxyvinyl)-D-glucosamine <=> UDP-N-acetylmuramate. UDP-N-acetylmuramate + NAD+ <=> UDP-N-acetyl-3-(1-carboxyvinyl)-D-glucosamine + NADH + H+ (R03191, EC 1.3.1.98). Catalysed by UDP-N-acetylmuramate dehydrogenase: murB (BSUIS_A1481). Alternatively: UDP-N-acetylmuramate + NADP+ <=> UDP-N-acetyl-3-(1-carboxyvinyl)-D-glucosamine + NADPH + H+ (R03192, EC 1.3.1.98). Catalysed by UDP-N-acetylmuramate dehydrogenase: murB.

## Tryptophan biosynthesis, chorismate => tryptophan (module M00023, complete in this genome)
1. Chorismate <=> Anthranilate. Chorismate + Ammonia <=> Anthranilate + Pyruvate + H2O (R00985, EC 4.1.3.27). Catalysed by anthranilate synthase: BSUIS_A1627. Alternatively: Chorismate + L-Glutamine <=> Anthranilate + Pyruvate + L-Glutamate (R00986, EC 4.1.3.27). Catalysed by anthranilate synthase: BSUIS_A1627.
2. Anthranilate <=> N-(5-Phospho-D-ribosyl)anthranilate. N-(5-Phospho-D-ribosyl)anthranilate + Diphosphate <=> Anthranilate + 5-Phospho-alpha-D-ribose 1-diphosphate (R01073, EC 2.4.2.18). Catalysed by anthranilate phosphoribosyltransferase: trpD (BSUIS_A1188).
3. N-(5-Phospho-D-ribosyl)anthranilate <=> 1-(2-Carboxyphenylamino)-1-deoxy-D-ribulose 5-phosphate (R03509, EC 5.3.1.24). Catalysed by phosphoribosylanthranilate isomerase: trpF (BSUIS_A1951).
4. 1-(2-Carboxyphenylamino)-1-deoxy-D-ribulose 5-phosphate <=> Indoleglycerol phosphate. 1-(2-Carboxyphenylamino)-1-deoxy-D-ribulose 5-phosphate <=> Indoleglycerol phosphate + CO2 + H2O (R03508, EC 4.1.1.48). Catalysed by indole-3-glycerol phosphate synthase: trpC (BSUIS_A1189).
5. Indoleglycerol phosphate <=> L-Tryptophan. L-Serine + Indoleglycerol phosphate <=> L-Tryptophan + D-Glyceraldehyde 3-phosphate + H2O (R02722, EC 4.2.1.20). Catalysed by tryptophan synthase alpha chain: trpA (BSUIS_A1948); tryptophan synthase beta chain: trpB (BSUIS_A1950).

## Pyrimidine degradation, uracil => beta-alanine, thymine => 3-aminoisobutanoate (module M00046, complete in this genome)
1. Uracil <=> 5,6-Dihydrouracil. 5,6-Dihydrouracil + NAD+ <=> Uracil + NADH + H+ (R00977, EC 1.3.1.1). Catalysed by dihydropyrimidine dehydrogenase (NAD+) subunit PreT: BSUIS_A0307; dihydropyrimidine dehydrogenase (NAD+) subunit PreA: BSUIS_A0306.
2. 5,6-Dihydrouracil <=> 3-Ureidopropionate. 5,6-Dihydrouracil + H2O <=> 3-Ureidopropionate (R02269, EC 3.5.2.2). Catalysed by dihydropyrimidinase: hydA (BSUIS_A0302).
3. 3-Ureidopropionate <=> beta-Alanine. 3-Ureidopropionate + H2O <=> beta-Alanine + CO2 + Ammonia (R00905, EC 3.5.1.6). Catalysed by beta-ureidopropionase / N-carbamoyl-L-amino-acid hydrolase: BSUIS_A0303.
4. New starting compound: Thymine <=> (R)-5,6-Dihydrothymine. (R)-5,6-Dihydrothymine + NAD+ <=> Thymine + NADH + H+ (R11026, EC 1.3.1.1). Catalysed by dihydropyrimidine dehydrogenase (NAD+) subunit PreT: BSUIS_A0307; dihydropyrimidine dehydrogenase (NAD+) subunit PreA: BSUIS_A0306.
5. (R)-5,6-Dihydrothymine <=> (R)-3-Ureidoisobutyrate. (R)-5,6-Dihydrothymine + H2O <=> (R)-3-Ureidoisobutyrate (R03055, EC 3.5.2.2). Catalysed by dihydropyrimidinase: hydA.
6. (R)-3-Ureidoisobutyrate <=> (R)-3-Amino-2-methylpropanoate. (R)-3-Ureidoisobutyrate + H2O <=> (R)-3-Amino-2-methylpropanoate + CO2 + Ammonia (R04666, EC 3.5.1.6). Catalysed by beta-ureidopropionase / N-carbamoyl-L-amino-acid hydrolase: BSUIS_A0303.

## Glyoxylate cycle (module M00012, complete in this genome)
1. Acetyl-CoA + Oxaloacetate <=> Citrate. Reaction R00351 (gltA), as in step 1 of module M00009.
2. Citrate <=> cis-Aconitate. Reaction R01325 (acnA), as in step 2 of module M00009.
3. cis-Aconitate <=> Isocitrate. Reaction R01900 (acnA), as in step 2 of module M00009.
4. Isocitrate <=> Glyoxylate. Isocitrate <=> Succinate + Glyoxylate (R00479, EC 4.1.3.1). Catalysed by isocitrate/methylisocitrate lyase: aceA (BSUIS_A1670).
5. Acetyl-CoA + Glyoxylate <=> (S)-Malate. (S)-Malate + CoA <=> Acetyl-CoA + H2O + Glyoxylate (R00472, EC 2.3.3.9). Catalysed by malate synthase: glcB (BSUIS_B1126).
6. (S)-Malate <=> Oxaloacetate. Reaction R00342 (mdh), as in step 10 of module M00009.

## Glycolysis, core module involving three-carbon compounds (module M00002, complete in this genome)
1. Glycerone phosphate <=> D-Glyceraldehyde 3-phosphate. D-Glyceraldehyde 3-phosphate <=> Glycerone phosphate (R01015, EC 5.3.1.1). Catalysed by triosephosphate isomerase (TIM): tpiA (BSUIS_A1186).
2. D-Glyceraldehyde 3-phosphate <=> 3-Phospho-D-glyceroyl phosphate. D-Glyceraldehyde 3-phosphate + Orthophosphate + NAD+ <=> 3-Phospho-D-glyceroyl phosphate + NADH + H+ (R01061, EC 1.2.1.12). Catalysed by glyceraldehyde 3-phosphate dehydrogenase (phosphorylating): gap (BSUIS_B1203).
3. 3-Phospho-D-glyceroyl phosphate <=> 3-Phospho-D-glycerate. ATP + 3-Phospho-D-glycerate <=> ADP + 3-Phospho-D-glyceroyl phosphate (R01512, EC 2.7.2.3). Catalysed by phosphoglycerate kinase: BSUIS_B1204.
4. 3-Phospho-D-glycerate <=> 2-Phospho-D-glycerate. 2-Phospho-D-glycerate <=> 3-Phospho-D-glycerate (R01518, EC 5.4.2.11). Catalysed by 2,3-bisphosphoglycerate-dependent phosphoglycerate mutase: BSUIS_B1047.
5. 2-Phospho-D-glycerate <=> Phosphoenolpyruvate. 2-Phospho-D-glycerate <=> Phosphoenolpyruvate + H2O (R00658, EC 4.2.1.11). Catalysed by enolase 1/2/3: eno (BSUIS_A1181).
6. Phosphoenolpyruvate <=> Pyruvate. ATP + Pyruvate <=> ADP + Phosphoenolpyruvate (R00200, EC 2.7.1.40). Catalysed by pyruvate kinase: pyk (BSUIS_B1224).

## Threonine biosynthesis, aspartate => homoserine => threonine (module M00018, complete in this genome)
1. L-Aspartate <=> 4-Phospho-L-aspartate. Reaction R00480 (BSUIS_A1712), as in step 1 of module M00016.
2. 4-Phospho-L-aspartate <=> L-Aspartate 4-semialdehyde. Reaction R02291 (asd), as in step 2 of module M00016.
3. L-Aspartate 4-semialdehyde <=> L-Homoserine. L-Homoserine + NAD+ <=> L-Aspartate 4-semialdehyde + NADH + H+ (R01773, EC 1.1.1.3). Catalysed by homoserine dehydrogenase: BSUIS_A1323. Alternatively: L-Homoserine + NADP+ <=> L-Aspartate 4-semialdehyde + NADPH + H+ (R01775, EC 1.1.1.3). Catalysed by homoserine dehydrogenase: BSUIS_A1323.
4. L-Homoserine <=> O-Phospho-L-homoserine. ATP + L-Homoserine <=> ADP + O-Phospho-L-homoserine (R01771, EC 2.7.1.39). Catalysed by homoserine kinase type II: thrB (BSUIS_A0503).
5. O-Phospho-L-homoserine <=> L-Threonine. O-Phospho-L-homoserine + H2O <=> L-Threonine + Orthophosphate (R01466, EC 4.2.3.1). Catalysed by threonine synthase: thrC (BSUIS_A0511).

## Pyrimidine deoxyribonucleotide biosynthesis, UDP => dTTP (module M00938, complete in this genome)
1. UDP <=> dUDP. Reaction R02018 (BSUIS_A1086, BSUIS_B0322, BSUIS_B0323), as in step 7 of module M00053.
2. dUDP <=> dUTP. Reaction R02331 (ndk), as in step 8 of module M00053.
3. dUTP <=> dUMP. dUTP + H2O <=> dUMP + Diphosphate (R02100, EC 3.6.1.23). Catalysed by dUTP diphosphatase: dut (BSUIS_B1150).
4. dUMP <=> dTMP. dUMP + 5,10-Methylenetetrahydrofolate <=> Dihydrofolate + dTMP (R02101, EC 2.1.1.45). Catalysed by thymidylate synthase: thyA (BSUIS_A1450).
5. dTMP <=> dTDP. ATP + dTMP <=> ADP + dTDP (R02094, EC 2.7.4.9). Catalysed by dTMP kinase: tmk (BSUIS_A1036).
6. dTDP <=> dTTP. ATP + dTDP <=> ADP + dTTP (R02093, EC 2.7.4.6). Catalysed by nucleoside-diphosphate kinase: ndk.

## Ornithine biosynthesis, glutamate => ornithine (module M00028, complete in this genome)
1. L-Glutamate <=> N-Acetyl-L-glutamate. Acetyl-CoA + L-Glutamate <=> CoA + N-Acetyl-L-glutamate (R00259, EC 2.3.1.1). Catalysed by glutamate N-acetyltransferase / amino-acid N-acetyltransferase: argJ (BSUIS_A1781).
2. N-Acetyl-L-glutamate <=> N-Acetyl-L-glutamate 5-phosphate. ATP + N-Acetyl-L-glutamate <=> ADP + N-Acetyl-L-glutamate 5-phosphate (R02649, EC 2.7.2.8). Catalysed by acetylglutamate kinase: argB (BSUIS_B1021).
3. N-Acetyl-L-glutamate 5-phosphate <=> N-Acetyl-L-glutamate 5-semialdehyde. N-Acetyl-L-glutamate 5-semialdehyde + Orthophosphate + NADP+ <=> N-Acetyl-L-glutamate 5-phosphate + NADPH + H+ (R03443, EC 1.2.1.38). Catalysed by N-acetyl-gamma-glutamyl-phosphate reductase: argC (BSUIS_A0825).
4. N-Acetyl-L-glutamate 5-semialdehyde <=> N-Acetylornithine. N-Acetylornithine + 2-Oxoglutarate <=> N-Acetyl-L-glutamate 5-semialdehyde + L-Glutamate (R02283, EC 2.6.1.11). Catalysed by acetylornithine/N-succinyldiaminopimelate aminotransferase: argD.
5. N-Acetylornithine <=> L-Ornithine. N-Acetylornithine + L-Glutamate <=> L-Ornithine + N-Acetyl-L-glutamate (R02282, EC 2.3.1.35). Catalysed by glutamate N-acetyltransferase / amino-acid N-acetyltransferase: argJ.

## Guanine ribonucleotide biosynthesis, IMP => GDP,GTP (module M00050, complete in this genome)
1. IMP <=> Xanthosine 5'-phosphate. IMP + NAD+ + H2O <=> Xanthosine 5'-phosphate + NADH + H+ (R01130, EC 1.1.1.205). Catalysed by IMP dehydrogenase: guaB (BSUIS_B0357).
2. Xanthosine 5'-phosphate <=> GMP. ATP + Xanthosine 5'-phosphate + Ammonia <=> AMP + Diphosphate + GMP (R01230, EC 6.3.5.2). Catalysed by GMP synthase (glutamine-hydrolysing): guaA (BSUIS_B0366). Alternatively: ATP + Xanthosine 5'-phosphate + L-Glutamine + H2O <=> AMP + Diphosphate + GMP + L-Glutamate (R01231, EC 6.3.5.2). Catalysed by GMP synthase (glutamine-hydrolysing): guaA.
3. GMP <=> GDP. ATP + GMP <=> ADP + GDP (R00332, EC 2.7.4.8). Catalysed by guanylate kinase: gmk (BSUIS_A0490).
4. GDP <=> GTP. ATP + GDP <=> ADP + GTP (R00330, EC 2.7.4.6). Catalysed by nucleoside-diphosphate kinase: ndk.

## Pyrimidine ribonucleotide biosynthesis, UMP => UDP/UTP,CDP/CTP (module M00052, complete in this genome)
1. UMP <=> UDP. ATP + UMP <=> ADP + UDP (R00158, EC 2.7.4.22). Catalysed by uridylate kinase: pyrH (BSUIS_A1207).
2. UDP <=> UTP. ATP + UDP <=> ADP + UTP (R00156, EC 2.7.4.6). Catalysed by nucleoside-diphosphate kinase: ndk.
3. UTP <=> CTP. ATP + UTP + Ammonia <=> ADP + Orthophosphate + CTP (R00571, EC 6.3.4.2). Catalysed by CTP synthase: pyrG (BSUIS_A1183). Alternatively: ATP + UTP + L-Glutamine + H2O <=> ADP + Orthophosphate + CTP + L-Glutamate (R00573, EC 6.3.4.2). Catalysed by CTP synthase: pyrG.
4. CTP <=> CDP. ATP + CDP <=> ADP + CTP (R00570, EC 2.7.4.6). Catalysed by nucleoside-diphosphate kinase: ndk.

## Histidine degradation, histidine => N-formiminoglutamate => glutamate (module M00045, complete in this genome)
1. L-Histidine <=> Urocanate. L-Histidine <=> Urocanate + Ammonia (R01168, EC 4.3.1.3). Catalysed by histidine ammonia-lyase: hutH (BSUIS_B0923).
2. Urocanate <=> 4-Imidazolone-5-propanoate. 4-Imidazolone-5-propanoate <=> Urocanate + H2O (R02914, EC 4.2.1.49). Catalysed by urocanate hydratase: hutU (BSUIS_B0925).
3. 4-Imidazolone-5-propanoate <=> N-Formimino-L-glutamate. 4-Imidazolone-5-propanoate + H2O <=> N-Formimino-L-glutamate (R02288, EC 3.5.2.7). Catalysed by imidazolonepropionase: hutI (BSUIS_B0922).
4. N-Formimino-L-glutamate <=> N-Formyl-L-glutamate. N-Formimino-L-glutamate + H2O <=> N-Formyl-L-glutamate + Ammonia (R02286, EC 3.5.3.13). Catalysed by formimidoylglutamate deiminase: hutF (BSUIS_B0920).
5. N-Formyl-L-glutamate <=> L-Glutamate. N-Formyl-L-glutamate + H2O <=> Formate + L-Glutamate (R00525, EC 3.5.1.68). Catalysed by N-formylglutamate deformylase: hutG (BSUIS_B0924).

## Coenzyme A biosynthesis, pantothenate => CoA (module M00120, complete in this genome)
1. Pantothenate <=> D-4'-Phosphopantothenate. ATP + Pantothenate <=> ADP + D-4'-Phosphopantothenate (R03018, EC 2.7.1.33). Catalysed by type I pantothenate kinase: coaA (BSUIS_A1929).
2. D-4'-Phosphopantothenate <=> (R)-4'-Phosphopantothenoyl-L-cysteine. CTP + D-4'-Phosphopantothenate + L-Cysteine <=> CMP + Diphosphate + (R)-4'-Phosphopantothenoyl-L-cysteine (R04231, EC 6.3.2.5). Catalysed by phosphopantothenoylcysteine decarboxylase / phosphopantothenate---cysteine ligase: coaBC (BSUIS_B1059).
3. (R)-4'-Phosphopantothenoyl-L-cysteine <=> Pantetheine 4'-phosphate. (R)-4'-Phosphopantothenoyl-L-cysteine <=> Pantetheine 4'-phosphate + CO2 (R03269, EC 4.1.1.36). Catalysed by phosphopantothenoylcysteine decarboxylase / phosphopantothenate---cysteine ligase: coaBC.
4. Pantetheine 4'-phosphate <=> Dephospho-CoA. ATP + Pantetheine 4'-phosphate <=> Diphosphate + Dephospho-CoA (R03035, EC 2.7.7.3). Catalysed by pantetheine-phosphate adenylyltransferase: coaD (BSUIS_A1142).
5. Dephospho-CoA <=> CoA. ATP + Dephospho-CoA <=> ADP + CoA (R00130, EC 2.7.1.24). Catalysed by dephospho-CoA kinase: coaE (BSUIS_A1911).

## Biotin biosynthesis, pimeloyl-ACP/CoA => biotin (module M00123, complete in this genome)
1. Pimeloyl-[acyl-carrier protein] <=> 8-Amino-7-oxononanoate. Pimeloyl-[acyl-carrier protein] + L-Alanine <=> 8-Amino-7-oxononanoate + Acyl-carrier protein + CO2 (R10124, EC 2.3.1.47). Catalysed by 8-amino-7-oxononanoate synthase: BSUIS_B0491.
2. New starting compound: Pimeloyl-CoA <=> 8-Amino-7-oxononanoate. Pimeloyl-CoA + L-Alanine <=> 8-Amino-7-oxononanoate + CoA + CO2 (R03210, EC 2.3.1.47). Catalysed by 8-amino-7-oxononanoate synthase: BSUIS_B0491.
3. 8-Amino-7-oxononanoate <=> 7,8-Diaminononanoate. S-Adenosyl-L-methionine + 8-Amino-7-oxononanoate <=> S-Adenosyl-4-methylthio-2-oxobutanoate + 7,8-Diaminononanoate (R03231, EC 2.6.1.62). Catalysed by adenosylmethionine---8-amino-7-oxononanoate aminotransferase: bioA (BSUIS_B0489).
4. 7,8-Diaminononanoate <=> Dethiobiotin. ATP + 7,8-Diaminononanoate + CO2 <=> ADP + Orthophosphate + Dethiobiotin (R03182, EC 6.3.3.3). Catalysed by dethiobiotin synthetase: bioD (BSUIS_B0490).
5. Dethiobiotin <=> Biotin. Dethiobiotin + Sulfur donor + 2 S-Adenosyl-L-methionine + 2 e- + 2 H+ <=> Biotin + 2 L-Methionine + 2 5'-Deoxyadenosine (R01078, EC 2.8.1.6). Catalysed by biotin synthase: bioB (BSUIS_B0492).

## Denitrification, nitrate => nitrogen (module M00529, complete in this genome)
1. Nitrate <=> Nitrite. Nitrite + Acceptor + H2O <=> Nitrate + Reduced acceptor (R00798, EC 1.7.99.-). Catalysed by nitrate reductase / nitrite oxidoreductase, alpha subunit: BSUIS_B0305; nitrate reductase / nitrite oxidoreductase, beta subunit: narH (BSUIS_B0304); nitrate reductase gamma subunit: narI (BSUIS_B0302).
2. Nitrite <=> Nitric oxide. Nitric oxide + H2O + Ferricytochrome c <=> Nitrite + Ferrocytochrome c + H+ (R00783, EC 1.7.2.1). Catalysed by nitrite reductase (NO-forming): nirK (BSUIS_B0265). Alternatively: Nitric oxide + H2O + Oxidized azurin <=> Nitrite + Reduced azurin + H+ (R00785, EC 1.7.2.1). Catalysed by nitrite reductase (NO-forming): nirK.
3. Nitric oxide <=> Nitrous oxide. 2 Nitric oxide + 2 Ferrocytochrome c + 2 H+ <=> Nitrous oxide + 2 Ferricytochrome c + H2O (R00294, EC 1.7.2.5). Catalysed by nitric oxide reductase subunit C: BSUIS_B0253; nitric oxide reductase subunit B: BSUIS_B0254.
4. Nitrous oxide <=> Nitrogen. Nitrogen + 2 Ferricytochrome c + H2O <=> Nitrous oxide + 2 Ferrocytochrome c + 2 H+ (R02804, EC 1.7.2.4). Catalysed by nitrous-oxide reductase: BSUIS_B0281.

## Molybdenum cofactor biosynthesis, GTP => molybdenum cofactor (module M00880, complete in this genome)
1. GTP <=> (8S)-3',8-Cyclo-7,8-dihydroguanosine 5'-triphosphate. GTP + S-Adenosyl-L-methionine + Reduced acceptor <=> (8S)-3',8-Cyclo-7,8-dihydroguanosine 5'-triphosphate + 5'-Deoxyadenosine + L-Methionine + Acceptor (R09394, EC 4.1.99.22). Catalysed by GTP 3',8-cyclase: moaA (BSUIS_A0998).
2. (8S)-3',8-Cyclo-7,8-dihydroguanosine 5'-triphosphate <=> Precursor Z. (8S)-3',8-Cyclo-7,8-dihydroguanosine 5'-triphosphate + H2O <=> Precursor Z + Diphosphate (R11372, EC 4.6.1.17). Catalysed by cyclic pyranopterin monophosphate synthase: moaC (BSUIS_A1190).
3. Precursor Z <=> Molybdopterin. Precursor Z + 2 Thiocarboxy-[sulfur-carrier protein] <=> Molybdopterin + 2 Sulfur-carrier protein (R09395, EC 2.8.1.12). Catalysed by molybdopterin synthase catalytic subunit: BSUIS_A0724.
4. Molybdopterin <=> Adenylated molybdopterin. ATP + Molybdopterin <=> Diphosphate + Adenylated molybdopterin (R09726, EC 2.7.7.75). Catalysed by molybdopterin adenylyltransferase: BSUIS_B0495.
5. Adenylated molybdopterin <=> Molybdoenzyme molybdenum cofactor. Adenylated molybdopterin + Molybdate <=> Molybdoenzyme molybdenum cofactor + AMP + H2O (R09735, EC 2.10.1.1). Catalysed by molybdopterin molybdotransferase: BSUIS_A1191.

## GDP-D-Rha4N biosynthesis, Fru-6P => GDP-D-Rha4N (module M01006, complete in this genome)
1. D-Fructose 6-phosphate <=> D-Mannose 6-phosphate. D-Mannose 6-phosphate <=> D-Fructose 6-phosphate (R00772, EC 5.3.1.8). Catalysed by mannose-1-phosphate guanylyltransferase / mannose-6-phosphate isomerase: BSUIS_B0352.
2. D-Mannose 6-phosphate <=> D-Mannose 1-phosphate (R01818, EC 5.4.2.8). Catalysed by phosphomannomutase: manB (BSUIS_A0566), BSUIS_B0353.
3. D-Mannose 1-phosphate <=> GDP-mannose. GTP + D-Mannose 1-phosphate <=> Diphosphate + GDP-mannose (R00885, EC 2.7.7.13). Catalysed by mannose-1-phosphate guanylyltransferase: BSUIS_A0567; mannose-1-phosphate guanylyltransferase / mannose-6-phosphate isomerase: BSUIS_B0352.
4. GDP-mannose <=> GDP-4-dehydro-6-deoxy-D-mannose. GDP-mannose <=> GDP-4-dehydro-6-deoxy-D-mannose + H2O (R00888, EC 4.2.1.47). Catalysed by GDPmannose 4,6-dehydratase: gmd (BSUIS_A0553), gmd (BSUIS_B0422).
5. GDP-4-dehydro-6-deoxy-D-mannose <=> GDP-4-amino-4,6-dideoxy-alpha-D-mannose. GDP-4-amino-4,6-dideoxy-alpha-D-mannose + 2-Oxoglutarate <=> GDP-4-dehydro-6-deoxy-D-mannose + L-Glutamate (R10460, EC 2.6.1.102). Catalysed by perosamine synthetase: rbmB (BSUIS_A0552).

## GABA (gamma-Aminobutyrate) shunt (module M00027, complete in this genome)
1. L-Glutamate <=> 4-Aminobutanoate. L-Glutamate <=> 4-Aminobutanoate + CO2 (R00261, EC 4.1.1.15). Catalysed by glutamate decarboxylase: BSUIS_B0344.
2. 4-Aminobutanoate <=> Succinate semialdehyde. 4-Aminobutanoate + Pyruvate <=> Succinate semialdehyde + L-Alanine (R10178, EC 2.6.1.96). Catalysed by 4-aminobutyrate---pyruvate transaminase: BSUIS_A0192.
3. Succinate semialdehyde <=> Succinate. Succinate semialdehyde + NAD+ + H2O <=> Succinate + NADH + H+ (R00713, EC 1.2.1.16). Catalysed by succinate-semialdehyde dehydrogenase / glutarate-semialdehyde dehydrogenase: BSUIS_B0402, BSUIS_B1072, BSUIS_B1120. Alternatively: Succinate semialdehyde + NADP+ + H2O <=> Succinate + NADPH + H+ (R00714, EC 1.2.1.16, 1.2.1.79). Catalysed by succinate-semialdehyde dehydrogenase / glutarate-semialdehyde dehydrogenase: BSUIS_B0402, BSUIS_B1072, BSUIS_B1120.

## Adenine ribonucleotide biosynthesis, IMP => ADP,ATP (module M00049, complete in this genome)
1. IMP <=> N6-(1,2-Dicarboxyethyl)-AMP. GTP + IMP + L-Aspartate <=> GDP + Orthophosphate + N6-(1,2-Dicarboxyethyl)-AMP (R01135, EC 6.3.4.4). Catalysed by adenylosuccinate synthase: purA (BSUIS_B1158).
2. N6-(1,2-Dicarboxyethyl)-AMP <=> AMP. N6-(1,2-Dicarboxyethyl)-AMP <=> Fumarate + AMP (R01083, EC 4.3.2.2). Catalysed by adenylosuccinate lyase: purB.
3. AMP <=> ADP. ATP + AMP <=> 2 ADP (R00127, EC 2.7.4.3). Catalysed by adenylate kinase: BSUIS_A0757, BSUIS_A1261.
4. ADP <=> ATP. ATP + NDP <=> ADP + Nucleoside triphosphate (R00331, EC 2.7.4.6). Catalysed by nucleoside-diphosphate kinase: ndk.

## Assimilatory sulfate reduction, sulfate => H2S (module M00176, complete in this genome)
1. Sulfate <=> Adenylyl sulfate. ATP + Sulfate <=> Diphosphate + Adenylyl sulfate (R00529, EC 2.7.7.4). Catalysed by bifunctional enzyme CysN/CysC: cysN (BSUIS_A0194); sulfate adenylyltransferase subunit 2: cysD (BSUIS_A0193).
2. Adenylyl sulfate <=> 3'-Phosphoadenylyl sulfate. ATP + Adenylyl sulfate <=> ADP + 3'-Phosphoadenylyl sulfate (R00509, EC 2.7.1.25). Catalysed by bifunctional enzyme CysN/CysC: cysN.
3. 3'-Phosphoadenylyl sulfate <=> Sulfite. Thioredoxin + 3'-Phosphoadenylyl sulfate <=> Thioredoxin disulfide + Sulfite + Adenosine 3',5'-bisphosphate (R02021, EC 1.8.4.8). Catalysed by phosphoadenosine phosphosulfate reductase: cysH (BSUIS_A0183).
4. Sulfite <=> Hydrogen sulfide. Hydrogen sulfide + 3 NADP+ + 3 H2O <=> Sulfite + 3 NADPH + 3 H+ (R00858, EC 1.8.1.2). Catalysed by sulfite reductase (NADPH) flavoprotein alpha-component: BSUIS_B0239; sulfite reductase (NADPH) hemoprotein beta-component: BSUIS_A0182.

## Glycine cleavage system (module M00621, complete in this genome)
1. Glycine + Lipoylprotein <=> [Protein]-S8-aminomethyldihydrolipoyllysine + CO2 (R03425, EC 1.4.4.2). Catalysed by glycine cleavage system P protein (glycine dehydrogenase): gcvP (BSUIS_B0715).
2. [Protein]-S8-aminomethyldihydrolipoyllysine + Tetrahydrofolate <=> Dihydrolipoylprotein + 5,10-Methylenetetrahydrofolate + Ammonia (R04125, EC 2.1.2.10). Catalysed by glycine cleavage system T protein (aminomethyltransferase): gcvT (BSUIS_B0717).
3. Dihydrolipoylprotein <=> Lipoylprotein. Dihydrolipoylprotein + NAD+ <=> Lipoylprotein + NADH + H+ (R03815, EC 1.8.1.4). Catalysed by dihydrolipoyl dehydrogenase: lpdA.
4. From the substrate of step 2: Glycine + Tetrahydrofolate <=> Ammonia + 5,10-Methylenetetrahydrofolate. Glycine + Tetrahydrofolate + NAD+ <=> 5,10-Methylenetetrahydrofolate + Ammonia + CO2 + NADH + H+ (R01221, EC 1.4.1.27). Catalysed by glycine cleavage system P protein (glycine dehydrogenase): gcvP; dihydrolipoyl dehydrogenase: lpdA; glycine cleavage system T protein (aminomethyltransferase): gcvT; glycine cleavage system H protein: gcvH (BSUIS_B0716).

## Leucine biosynthesis, 2-oxoisovalerate => 2-oxoisocaproate (module M00432, complete in this genome)
1. 3-Methyl-2-oxobutanoic acid + Acetyl-CoA <=> alpha-Isopropylmalate. alpha-Isopropylmalate + CoA <=> Acetyl-CoA + 3-Methyl-2-oxobutanoic acid + H2O (R01213, EC 2.3.3.13). Catalysed by 2-isopropylmalate synthase: BSUIS_A0706, BSUIS_A0707, leuA (BSUIS_A1623).
2. alpha-Isopropylmalate => (2R,3S)-3-Isopropylmalate. alpha-Isopropylmalate <=> 2-Isopropylmaleate + H2O (R03968, EC 4.2.1.33). Catalysed by 3-isopropylmalate/(R)-2-methylmalate dehydratase large subunit: leuC (BSUIS_A1746); 3-isopropylmalate/(R)-2-methylmalate dehydratase small subunit: leuD (BSUIS_B0875). Then: (2R,3S)-3-Isopropylmalate <=> 2-Isopropylmaleate + H2O (R04001, EC 4.2.1.33). Catalysed by 3-isopropylmalate/(R)-2-methylmalate dehydratase large subunit: leuC; 3-isopropylmalate/(R)-2-methylmalate dehydratase small subunit: leuD.
3. (2R,3S)-3-Isopropylmalate <=> 4-Methyl-2-oxopentanoate. (2R,3S)-3-Isopropylmalate + NAD+ <=> (2S)-2-Isopropyl-3-oxosuccinate + NADH + H+ (R04426, EC 1.1.1.85). Catalysed by 3-isopropylmalate dehydrogenase: leuB (BSUIS_B0882). Then: 4-Methyl-2-oxopentanoate + CO2 <=> (2S)-2-Isopropyl-3-oxosuccinate (R01652). Non-enzymatic.

## Fatty acid biosynthesis, initiation (module M00082, complete in this genome)
1. Acetyl-CoA <=> Malonyl-CoA. ATP + Acetyl-CoA + HCO3- <=> ADP + Orthophosphate + Malonyl-CoA (R00742, EC 6.4.1.2). Catalysed by acetyl-CoA carboxylase, biotin carboxylase subunit: accC (BSUIS_A0945); acetyl-CoA carboxylase carboxyl transferase subunit alpha: accA (BSUIS_A1873); acetyl-CoA carboxylase carboxyl transferase subunit beta: accD (BSUIS_A1947); acetyl-CoA carboxylase biotin carboxyl carrier protein: accB (BSUIS_A0946).
2. Malonyl-CoA <=> Malonyl-[acyl-carrier protein]. Malonyl-CoA + Acyl-carrier protein <=> CoA + Malonyl-[acyl-carrier protein] (R01626, EC 2.3.1.39). Catalysed by [acyl-carrier-protein] S-malonyltransferase: fabD (BSUIS_A0483).
3. From the substrate of step 1: Acetyl-CoA <=> Acetyl-[acyl-carrier protein]. Reaction R01624. No gene is listed for this step.
4. Acetyl-[acyl-carrier protein] + Malonyl-[acyl-carrier protein] <=> Acetoacetyl-[acp]. Reaction R04355 (BSUIS_A2009, BSUIS_A0487, tcmK, BSUIS_A0892), as in step 1 of module M00083.
Alternative to steps 3-4: Acetyl-CoA + Malonyl-[acyl-carrier protein] <=> Acetoacetyl-[acp]. Acetyl-CoA + Malonyl-[acyl-carrier protein] <=> Acetoacetyl-[acp] + CoA + CO2 (R10707, EC 2.3.1.180). Catalysed by 3-oxoacyl-[acyl-carrier-protein] synthase III: fabH (BSUIS_A0811), BSUIS_B0488.

## Lipoic acid biosynthesis, plants and bacteria, octanoyl-ACP => dihydrolipoyl-E2/H (module M00881, complete in this genome)
1. Octanoyl-[acp] <=> [Lipoyl-carrier protein E2]-N6-octanoyl-L-lysine. Octanoyl-[acp] + Lipoyl-carrier protein E2 <=> [Lipoyl-carrier protein E2]-N6-octanoyl-L-lysine + Acyl-carrier protein (R12427, EC 2.3.1.181). Catalysed by lipoyl(octanoyl) transferase: lipB (BSUIS_B0586).
2. [Lipoyl-carrier protein E2]-N6-octanoyl-L-lysine <=> Enzyme N6-(dihydrolipoyl)lysine. [Lipoyl-carrier protein E2]-N6-octanoyl-L-lysine + [Fe-S] cluster scaffold protein carrying a [4Fe-4S]2+ cluster + 2 S-Adenosyl-L-methionine + 2 Reduced [2Fe-2S] ferredoxin + 8 H+ <=> Enzyme N6-(dihydrolipoyl)lysine + [Fe-S] cluster scaffold protein + 2 Hydrogen sulfide + 4 Fe2+ + 2 L-Methionine + 2 5'-Deoxyadenosine + 2 Oxidized [2Fe-2S] ferredoxin (R12423, EC 2.8.1.8). Catalysed by lipoyl synthase: lipA (BSUIS_A1173).
3. From the substrate of step 1: Octanoyl-[acp] <=> [Glycine cleavage system H]-N6-octanoyl-L-lysine. Octanoyl-[acp] + Glycine cleavage system H <=> [Glycine cleavage system H]-N6-octanoyl-L-lysine + Acyl-carrier protein (R12428, EC 2.3.1.181). Catalysed by lipoyl(octanoyl) transferase: lipB.
4. [Glycine cleavage system H]-N6-octanoyl-L-lysine <=> Dihydrolipoylprotein. [Glycine cleavage system H]-N6-octanoyl-L-lysine + [Fe-S] cluster scaffold protein carrying a [4Fe-4S]2+ cluster + 2 S-Adenosyl-L-methionine + 2 Reduced [2Fe-2S] ferredoxin + 8 H+ <=> Dihydrolipoylprotein + [Fe-S] cluster scaffold protein + 2 Hydrogen sulfide + 4 Fe2+ + 2 L-Methionine + 2 5'-Deoxyadenosine + 2 Oxidized [2Fe-2S] ferredoxin (R12424, EC 2.8.1.8). Catalysed by lipoyl synthase: lipA.

## Serine biosynthesis, glycerate-3P => serine (module M00020, complete in this genome)
1. 3-Phospho-D-glycerate <=> 3-Phosphonooxypyruvate. 3-Phospho-D-glycerate + NAD+ <=> 3-Phosphonooxypyruvate + NADH + H+ (R01513, EC 1.1.1.95). Catalysed by D-3-phosphoglycerate dehydrogenase / 2-oxoglutarate reductase: BSUIS_B0454, serA (BSUIS_B1160).
2. 3-Phosphonooxypyruvate <=> O-Phospho-L-serine. O-Phospho-L-serine + 2-Oxoglutarate <=> 3-Phosphonooxypyruvate + L-Glutamate (R04173, EC 2.6.1.52). Catalysed by phosphoserine aminotransferase: BSUIS_B1162.
3. O-Phospho-L-serine <=> L-Serine. O-Phospho-L-serine + H2O <=> L-Serine + Orthophosphate (R00582, EC 3.1.3.3). Catalysed by phosphoserine phosphatase: serB (BSUIS_A1442).

## Proline biosynthesis, glutamate => proline (module M00015, complete in this genome)
1. L-Glutamate <=> L-Glutamyl 5-phosphate. ATP + L-Glutamate <=> ADP + L-Glutamyl 5-phosphate (R00239, EC 2.7.2.11). Catalysed by glutamate 5-kinase: proB (BSUIS_B1322).
2. L-Glutamyl 5-phosphate <=> L-Glutamate 5-semialdehyde. L-Glutamate 5-semialdehyde + Orthophosphate + NADP+ <=> L-Glutamyl 5-phosphate + NADPH + H+ (R03313, EC 1.2.1.41). Catalysed by glutamate-5-semialdehyde dehydrogenase: proA (BSUIS_B1321).
3. L-Glutamate 5-semialdehyde <=> (S)-1-Pyrroline-5-carboxylate. L-Glutamate 5-semialdehyde <=> (S)-1-Pyrroline-5-carboxylate + H2O (R03314). Non-enzymatic.
4. (S)-1-Pyrroline-5-carboxylate <=> L-Proline. L-Proline + NADP+ <=> (S)-1-Pyrroline-5-carboxylate + NADPH + H+ (R01251, EC 1.5.1.2). Catalysed by pyrroline-5-carboxylate reductase: proC (BSUIS_B0774).

## Propanoyl-CoA metabolism, propanoyl-CoA => succinyl-CoA (module M00741, complete in this genome)
1. Propanoyl-CoA <=> (S)-Methylmalonyl-CoA. ATP + Propanoyl-CoA + HCO3- <=> ADP + Orthophosphate + (S)-Methylmalonyl-CoA (R01859, EC 6.4.1.3). Catalysed by propionyl-CoA carboxylase alpha subunit: BSUIS_A1237; propionyl-CoA carboxylase beta subunit: BSUIS_A1236.
2. (S)-Methylmalonyl-CoA <=> (R)-Methylmalonyl-CoA. (R)-Methylmalonyl-CoA <=> (S)-Methylmalonyl-CoA (R02765, EC 5.1.99.1). Catalysed by methylmalonyl-CoA/ethylmalonyl-CoA epimerase: BSUIS_A0857.
3. (R)-Methylmalonyl-CoA <=> Succinyl-CoA (R00833, EC 5.4.99.2). Catalysed by methylmalonyl-CoA mutase: BSUIS_A1238.

## UDP-Glc biosynthesis, Glc => UDP-Glc (module M00549, complete in this genome)
1. alpha-D-Glucose <=> alpha-D-Glucose 6-phosphate. ATP + alpha-D-Glucose <=> ADP + alpha-D-Glucose 6-phosphate (R01786, EC 2.7.1.2). Catalysed by glucokinase: glk (BSUIS_B1044).
2. alpha-D-Glucose 6-phosphate <=> D-Glucose 1-phosphate. D-Glucose 1-phosphate <=> alpha-D-Glucose 6-phosphate (R00959, EC 5.4.2.2). Catalysed by phosphoglucomutase: pgm (BSUIS_A0061).
3. D-Glucose 1-phosphate <=> UDP-glucose. UTP + D-Glucose 1-phosphate <=> Diphosphate + UDP-glucose (R00289, EC 2.7.7.9). Catalysed by UTP--glucose-1-phosphate uridylyltransferase: galU (BSUIS_B0076).

## Betaine biosynthesis, choline => betaine (module M00555, complete in this genome)
1. Choline <=> Betaine aldehyde. Choline + Acceptor <=> Betaine aldehyde + Reduced acceptor (R01025, EC 1.1.99.1). Catalysed by choline dehydrogenase: betA (BSUIS_A0581).
2. Betaine aldehyde <=> Betaine. Betaine aldehyde + NAD+ + H2O <=> Betaine + NADH + 2 H+ (R02565, EC 1.2.1.8). Catalysed by betaine-aldehyde dehydrogenase: betB (BSUIS_A0580). Alternatively: Betaine aldehyde + NADP+ + H2O <=> Betaine + NADPH + 2 H+ (R02566, EC 1.2.1.8). Catalysed by betaine-aldehyde dehydrogenase: betB.
